# Metabolic pathways - Polynucleobacter tropicus (part 4 of 6)
KEGG pathway ptrp01100
Organism: Polynucleobacter tropicus (Prokaryotes > Bacteria > Betaproteobacteria > Polynucleobacter)
Derived from the reference map by orthology, which does not show that the pathway is active here.

## De novo pyrimidine biosynthesis, glutamine (+ PRPP) => UMP (module M00051, partly present)
Step 5: Orotate + 5-Phospho-alpha-D-ribose 1-diphosphate <=> Orotidine 5'-phosphate. Orotidine 5'-phosphate + Diphosphate <=> Orotate + 5-Phospho-alpha-D-ribose 1-diphosphate (R01870, EC 2.4.2.10). Catalysed by orotate phosphoribosyltransferase: DCO17_09995.
Step 6: Orotidine 5'-phosphate <=> UMP. Orotidine 5'-phosphate <=> UMP + CO2 (R00965, EC 4.1.1.23). Catalysed by orotidine-5'-phosphate decarboxylase: pyrF (DCO17_01135).

## Thiamine biosynthesis, prokaryotes, AIR (+ DXP/glycine) => TMP/TPP (module M00895, partly present)
Step 1: Sulfur-carrier protein <=> Adenylyl-[sulfur-carrier protein]. Reaction R07459. No gene is listed for this step.
Step 2: Adenylyl-[sulfur-carrier protein] <=> Thiocarboxy-[sulfur-carrier protein]. Reaction R07461. No gene is listed for this step.
Step 3: New starting compound: Glycine <=> Iminoglycine. Glycine + Oxygen <=> Iminoglycine + Hydrogen peroxide (R07463, EC 1.4.3.19). Catalysed by glycine oxidase: DCO17_05605.
Step 4: 1-Deoxy-D-xylulose 5-phosphate + Iminoglycine + Thiocarboxy-[sulfur-carrier protein] <=> 2-[(2R,5Z)-2-Carboxy-4-methylthiazol-5(2H)-ylidene]ethyl phosphate. 1-Deoxy-D-xylulose 5-phosphate + Iminoglycine + Thiocarboxy-[sulfur-carrier protein] <=> 2-[(2R,5Z)-2-Carboxy-4-methylthiazol-5(2H)-ylidene]ethyl phosphate + Sulfur-carrier protein + 2 H2O (R10247, EC 2.8.1.10). Catalysed by thiazole synthase: DCO17_05615.
Step 5: 2-[(2R,5Z)-2-Carboxy-4-methylthiazol-5(2H)-ylidene]ethyl phosphate <=> 2-(2-Carboxy-4-methylthiazol-5-yl)ethyl phosphate. Reaction R09977. No gene is listed for this step.
Step 6: New starting compound: Aminoimidazole ribotide <=> 4-Amino-2-methyl-5-(phosphooxymethyl)pyrimidine. Aminoimidazole ribotide + S-Adenosyl-L-methionine <=> 4-Amino-2-methyl-5-(phosphooxymethyl)pyrimidine + 5'-Deoxyadenosine + L-Methionine + Formate + CO (R03472, EC 4.1.99.17). Catalysed by phosphomethylpyrimidine synthase: DCO17_05600.
Step 7: 4-Amino-2-methyl-5-(phosphooxymethyl)pyrimidine <=> 4-Amino-5-hydroxymethyl-2-methylpyrimidine diphosphate. ATP + 4-Amino-2-methyl-5-(phosphooxymethyl)pyrimidine <=> ADP + 4-Amino-5-hydroxymethyl-2-methylpyrimidine diphosphate (R04509, EC 2.7.4.7). Catalysed by hydroxymethylpyrimidine/phosphomethylpyrimidine kinase: thiD (DCO17_05625).
Step 8: 4-Amino-5-hydroxymethyl-2-methylpyrimidine diphosphate + 2-(2-Carboxy-4-methylthiazol-5-yl)ethyl phosphate <=> Thiamin monophosphate. 4-Amino-5-hydroxymethyl-2-methylpyrimidine diphosphate + 2-(2-Carboxy-4-methylthiazol-5-yl)ethyl phosphate <=> Thiamin monophosphate + Diphosphate + CO2 (R10712, EC 2.5.1.3). Catalysed by thiamine-phosphate pyrophosphorylase: DCO17_05620.
Step 9: Thiamin monophosphate <=> Thiamin diphosphate. ATP + Thiamin monophosphate <=> ADP + Thiamin diphosphate (R00617, EC 2.7.4.16). Catalysed by thiamine-monophosphate kinase: thiL (DCO17_01155).

## Pyridoxal phosphate biosynthesis, erythrose-4P => pyridoxal-P (module M00124, partly present)
Step 1: D-Erythrose 4-phosphate <=> 4-Phospho-D-erythronate. Reaction R01825. No gene is listed for this step.
Step 2: 4-Phospho-D-erythronate <=> 2-Oxo-3-hydroxy-4-phosphobutanoate. Reaction R04210. No gene is listed for this step.
Step 3: 2-Oxo-3-hydroxy-4-phosphobutanoate <=> O-Phospho-4-hydroxy-L-threonine. O-Phospho-4-hydroxy-L-threonine + 2-Oxoglutarate <=> 2-Oxo-3-hydroxy-4-phosphobutanoate + L-Glutamate (R05085, EC 2.6.1.52). Catalysed by phosphoserine aminotransferase: DCO17_02470.
Step 4: O-Phospho-4-hydroxy-L-threonine <=> 2-Amino-3-oxo-4-phosphonooxybutyrate. O-Phospho-4-hydroxy-L-threonine + NAD+ <=> 2-Amino-3-oxo-4-phosphonooxybutyrate + NADH + H+ (R05681, EC 1.1.1.262). Catalysed by 4-hydroxythreonine-4-phosphate dehydrogenase: pdxA (DCO17_09290).
Step 5: 2-Amino-3-oxo-4-phosphonooxybutyrate <=> 3-Amino-2-oxopropyl phosphate. 2-Amino-3-oxo-4-phosphonooxybutyrate <=> 3-Amino-2-oxopropyl phosphate + CO2 (R07406, EC 1.1.1.262). Catalysed by 4-hydroxythreonine-4-phosphate dehydrogenase: pdxA.
Step 6: 3-Amino-2-oxopropyl phosphate <=> Pyridoxine phosphate. 3-Amino-2-oxopropyl phosphate + 1-Deoxy-D-xylulose 5-phosphate <=> Pyridoxine phosphate + Orthophosphate + 2 H2O (R05838, EC 2.6.99.2). Catalysed by pyridoxine 5-phosphate synthase: DCO17_02140.
Step 7: Pyridoxine phosphate <=> Pyridoxal phosphate. Pyridoxine phosphate + Oxygen <=> Hydrogen peroxide + Pyridoxal phosphate (R00278, EC 1.4.3.5). Catalysed by pyridoxamine 5'-phosphate oxidase: pdxH (DCO17_03915).

## Methylcitrate cycle (module M00982, partly present)
Step 1: Oxaloacetate + Propanoyl-CoA <=> 2-Methylcitrate. Reaction R00931. No gene is listed for this step.
Step 2: 2-Methylcitrate <=> 2-Methyl-trans-aconitate. Reaction R11263. No gene is listed for this step.
Step 3: 2-Methyl-trans-aconitate <=> (Z)-But-2-ene-1,2,3-tricarboxylate. Reaction R11264. No gene is listed for this step.
Step 4: (Z)-But-2-ene-1,2,3-tricarboxylate <=> (2S,3R)-3-Hydroxybutane-1,2,3-tricarboxylate. (2S,3R)-3-Hydroxybutane-1,2,3-tricarboxylate <=> (Z)-But-2-ene-1,2,3-tricarboxylate + H2O (R04425, EC 4.2.1.99). Catalysed by aconitate hydratase 2 / 2-methylisocitrate dehydratase: DCO17_05360.
Step 5: (2S,3R)-3-Hydroxybutane-1,2,3-tricarboxylate <=> Succinate. (2S,3R)-3-Hydroxybutane-1,2,3-tricarboxylate <=> Pyruvate + Succinate (R00409, EC 4.1.3.30). Catalysed by isocitrate/methylisocitrate lyase: DCO17_07825.
Step 6: Succinate <=> Fumarate. Reaction R02164 (DCO17_06160, sdhB, sdhC, sdhD), as in step 8 of module M00009.
Step 7: Fumarate <=> (S)-Malate. Reaction R01082 (DCO17_04490), as in step 9 of module M00009.
Step 8: (S)-Malate <=> Oxaloacetate. Reaction R00342 (DCO17_06180), as in step 10 of module M00009.

## Leucine degradation, leucine => acetoacetate + acetyl-CoA (module M00036, partly present)
Step 1: L-Leucine <=> 4-Methyl-2-oxopentanoate. L-Leucine + 2-Oxoglutarate <=> 4-Methyl-2-oxopentanoate + L-Glutamate (R01090, EC 2.6.1.42). Catalysed by branched-chain amino acid aminotransferase: DCO17_09080.
Step 2: 4-Methyl-2-oxopentanoate + Enzyme N6-(lipoyl)lysine => [Dihydrolipoyllysine-residue (2-methylpropanoyl)transferase] S-(3-methylbutanoyl)dihydrolipoyllysine. Reaction R07601 then R07602. No gene is listed for this step.
Step 3: [Dihydrolipoyllysine-residue (2-methylpropanoyl)transferase] S-(3-methylbutanoyl)dihydrolipoyllysine <=> 3-Methylbutanoyl-CoA + Enzyme N6-(dihydrolipoyl)lysine. Reaction R04097. No gene is listed for this step.
Step 4: Enzyme N6-(dihydrolipoyl)lysine <=> Enzyme N6-(lipoyl)lysine. Reaction R07618 (lpdA), as in step 6 of module M00009.
Step 5: From the product of step 3: 3-Methylbutanoyl-CoA <=> 3-Methylcrotonyl-CoA. 3-Methylbutanoyl-CoA + FAD <=> 3-Methylcrotonyl-CoA + FADH2 (R04095, EC 1.3.8.7). Catalysed by acyl-CoA dehydrogenase: DCO17_07260.
Step 6: 3-Methylcrotonyl-CoA <=> 3-Methylglutaconyl-CoA. Reaction R04138. No gene is listed for this step.
Step 7: 3-Methylglutaconyl-CoA <=> (S)-3-Hydroxy-3-methylglutaryl-CoA. Reaction R02085. No gene is listed for this step.
Step 8: (S)-3-Hydroxy-3-methylglutaryl-CoA <=> Acetoacetate. (S)-3-Hydroxy-3-methylglutaryl-CoA <=> Acetyl-CoA + Acetoacetate (R01360, EC 4.1.3.4). Catalysed by hydroxymethylglutaryl-CoA lyase: DCO17_06855, DCO17_08160.

## Pantothenate biosynthesis, valine/L-aspartate => pantothenate (module M00119, partly present)
Step 1: L-Valine <=> 3-Methyl-2-oxobutanoic acid. Reaction R01214 (DCO17_09080), as in step 5 of module M00019.
Step 2: 3-Methyl-2-oxobutanoic acid <=> 2-Dehydropantoate. 5,10-Methylenetetrahydrofolate + 3-Methyl-2-oxobutanoic acid + H2O <=> Tetrahydrofolate + 2-Dehydropantoate (R01226, EC 2.1.2.11). Catalysed by 3-methyl-2-oxobutanoate hydroxymethyltransferase: panB (DCO17_08840).
Step 3: 2-Dehydropantoate <=> (R)-Pantoate. (R)-Pantoate + NADP+ <=> 2-Dehydropantoate + NADPH + H+ (R02472, EC 1.1.1.169). Catalysed by 2-dehydropantoate 2-reductase: DCO17_00990.
Step 4: New starting compound: L-Aspartate <=> beta-Alanine. Reaction R00489. No gene is listed for this step.
Step 5: (R)-Pantoate + beta-Alanine <=> Pantothenate. ATP + (R)-Pantoate + beta-Alanine <=> AMP + Diphosphate + Pantothenate (R02473, EC 6.3.2.1). Catalysed by pantoate--beta-alanine ligase: DCO17_03830.

## Adenine ribonucleotide degradation, AMP => Urate (module M00958, partly present)
Step 1: AMP <=> IMP. Reaction R00181. No gene is listed for this step.
Step 2: IMP <=> Inosine. IMP + H2O <=> Inosine + Orthophosphate (R01126, EC 3.1.3.5). Catalysed by 5'-nucleotidase: DCO17_09460; 5'/3'-nucleotidase: DCO17_06565.
Step 3: From the substrate of step 1: AMP <=> Adenosine. AMP + H2O <=> Adenosine + Orthophosphate (R00183, EC 3.1.3.5). Catalysed by 5'-nucleotidase: DCO17_09460; 5'/3'-nucleotidase: DCO17_06565.
Step 4: Adenosine <=> Inosine. Adenosine + H2O <=> Inosine + Ammonia (R01560, EC 3.5.4.4). Catalysed by adenosine deaminase: DCO17_08390; purine-nucleoside/S-methyl-5'-thioadenosine phosphorylase / adenosine deaminase: pgeF (DCO17_05465).
Step 5: Inosine <=> Hypoxanthine. Inosine + Orthophosphate <=> Hypoxanthine + alpha-D-Ribose 1-phosphate (R01863, EC 2.4.2.1). Catalysed by purine-nucleoside/S-methyl-5'-thioadenosine phosphorylase / adenosine deaminase: pgeF; purine/pyrimidine-nucleoside phosphorylase: DCO17_08765.
Step 6: Hypoxanthine <=> Xanthine. Reaction R01768 or R01769. No gene is listed for this step.
Step 7: Xanthine <=> Urate. Reaction R02103 or R02107. No gene is listed for this step.

## CDP-Abe biosynthesis, Glc-1P => CDP-Abe (module M01030, partly present)
Step 1: D-Glucose 1-phosphate <=> CDP-glucose. CTP + D-Glucose 1-phosphate <=> Diphosphate + CDP-glucose (R00956, EC 2.7.7.33). Catalysed by glucose-1-phosphate cytidylyltransferase: rfbF (DCO17_01625).
Step 2: CDP-glucose <=> CDP-4-dehydro-6-deoxy-D-glucose. CDP-glucose <=> CDP-4-dehydro-6-deoxy-D-glucose + H2O (R02426, EC 4.2.1.45). Catalysed by CDP-glucose 4,6-dehydratase: rfbG (DCO17_01630).
Step 3: CDP-4-dehydro-6-deoxy-D-glucose <=> CDP-4-dehydro-3,6-dideoxy-D-glucose. CDP-4-dehydro-3,6-dideoxy-D-glucose + NAD+ + H2O <=> CDP-4-dehydro-6-deoxy-D-glucose + NADH + H+ (R03391, EC 1.17.1.1). Catalysed by CDP-4-dehydro-6-deoxyglucose reductase, E3: DCO17_08635. Alternatively: CDP-4-dehydro-3,6-dideoxy-D-glucose + NADP+ + H2O <=> CDP-4-dehydro-6-deoxy-D-glucose + NADPH + H+ (R03392, EC 1.17.1.1). Catalysed by CDP-4-dehydro-6-deoxyglucose reductase, E3: DCO17_08635.
Step 4: CDP-4-dehydro-3,6-dideoxy-D-glucose <=> CDP-abequose. Reaction R08711. No gene is listed for this step.

## C1-unit interconversion, prokaryotes (module M00140, partly present)
Step 1: Tetrahydrofolate <=> 5,10-Methylenetetrahydrofolate. Reaction R00945 (glyA), as in step 1 of module M00346.
Step 2: 5,10-Methylenetetrahydrofolate <=> 5,10-Methenyltetrahydrofolate. 5,10-Methylenetetrahydrofolate + NADP+ <=> 5,10-Methenyltetrahydrofolate + NADPH (R01220, EC 1.5.1.5). Catalysed by methylenetetrahydrofolate dehydrogenase (NADP+) / methenyltetrahydrofolate cyclohydrolase: DCO17_06335.
Step 3: 5,10-Methenyltetrahydrofolate <=> 10-Formyltetrahydrofolate. 5,10-Methenyltetrahydrofolate + H2O <=> 10-Formyltetrahydrofolate + H+ (R01655, EC 3.5.4.9). Catalysed by methylenetetrahydrofolate dehydrogenase (NADP+) / methenyltetrahydrofolate cyclohydrolase: DCO17_06335.
Step 4: 10-Formyltetrahydrofolate <=> Tetrahydrofolate. Reaction R00943. No gene is listed for this step.

## Isoleucine biosynthesis, pyruvate => 2-oxobutanoate (module M00535, partly present)
Step 1: Pyruvate <=> (R)-2-Methylmalate. Reaction R07399. No gene is listed for this step.
Step 2: (R)-2-Methylmalate <=> 2-Methylmaleate. (R)-2-Methylmalate <=> 2-Methylmaleate + H2O (R03896, EC 4.2.1.35). Catalysed by 3-isopropylmalate/(R)-2-methylmalate dehydratase large subunit: leuC; 3-isopropylmalate/(R)-2-methylmalate dehydratase small subunit: leuD.
Step 3: 2-Methylmaleate <=> D-erythro-3-Methylmalate. 2-Methylmaleate + H2O <=> D-erythro-3-Methylmalate (R03898, EC 4.2.1.35). Catalysed by 3-isopropylmalate/(R)-2-methylmalate dehydratase large subunit: leuC; 3-isopropylmalate/(R)-2-methylmalate dehydratase small subunit: leuD.
Step 4: D-erythro-3-Methylmalate <=> 2-Oxobutanoate. 2-Oxobutanoate + CO2 + NADH + H+ <=> D-erythro-3-Methylmalate + NAD+ (R00994, EC 1.1.1.85). Catalysed by 3-isopropylmalate dehydrogenase: leuB.

## Und-P-alpha-L-Ara4N biosynthesis, UDP-Glc => UDP-L-Ara4FN => Und-P-alpha-L-Ara4N (module M00761, partly present)
Step 1: UDP-glucose <=> UDP-glucuronate. UDP-glucose + H2O + 2 NAD+ <=> UDP-glucuronate + 2 NADH + 2 H+ (R00286, EC 1.1.1.22). Catalysed by UDPglucose 6-dehydrogenase: DCO17_02515.
Step 2: UDP-glucuronate <=> UDP-L-Ara4O. Reaction R07658. No gene is listed for this step.
Step 3: UDP-L-Ara4O <=> UDP-L-Ara4N. Reaction R07659. No gene is listed for this step.
Step 4: UDP-L-Ara4N <=> UDP-L-Ara4FN. Reaction R07660. No gene is listed for this step.
Step 5: UDP-L-Ara4FN <=> Undecaprenyl phosphate alpha-L-Ara4FN. UDP-L-Ara4FN + di-trans,poly-cis-Undecaprenyl phosphate <=> Undecaprenyl phosphate alpha-L-Ara4FN + UDP (R07661, EC 2.4.2.53). Catalysed by undecaprenyl-phosphate 4-deoxy-4-formamido-L-arabinose transferase: DCO17_02255.
Step 6: Undecaprenyl phosphate alpha-L-Ara4FN <=> Undecaprenyl phosphate alpha-L-Ara4N. Undecaprenyl phosphate alpha-L-Ara4FN + H2O <=> Undecaprenyl phosphate alpha-L-Ara4N + Formate (R07662, EC 3.5.1.-). Catalysed by undecaprenyl phosphate-alpha-L-ara4FN deformylase: DCO17_02240.

## Thiamine salvage pathway, HMP/HET => TMP (module M00899, partly present)
Step 1: 5-(2-Hydroxyethyl)-4-methylthiazole <=> 4-Methyl-5-(2-phosphooxyethyl)thiazole. Reaction R04448. No gene is listed for this step.
Step 2: New starting compound: 4-Amino-5-hydroxymethyl-2-methylpyrimidine <=> 4-Amino-2-methyl-5-(phosphooxymethyl)pyrimidine. ATP + 4-Amino-5-hydroxymethyl-2-methylpyrimidine <=> ADP + 4-Amino-2-methyl-5-(phosphooxymethyl)pyrimidine (R03471, EC 2.7.1.49). Catalysed by hydroxymethylpyrimidine/phosphomethylpyrimidine kinase: thiD.
Step 3: 4-Amino-2-methyl-5-(phosphooxymethyl)pyrimidine <=> 4-Amino-5-hydroxymethyl-2-methylpyrimidine diphosphate. Reaction R04509 (thiD), as in step 7 of module M00895.
Step 4: 4-Amino-5-hydroxymethyl-2-methylpyrimidine diphosphate + 4-Methyl-5-(2-phosphooxyethyl)thiazole <=> Thiamin monophosphate. 4-Amino-5-hydroxymethyl-2-methylpyrimidine diphosphate + 4-Methyl-5-(2-phosphooxyethyl)thiazole <=> Diphosphate + Thiamin monophosphate (R03223, EC 2.5.1.3). Catalysed by thiamine-phosphate pyrophosphorylase: DCO17_05620.

## C10-C20 isoprenoid biosynthesis, bacteria (module M00364, partly present)
Step 1: Dimethylallyl diphosphate + Isopentenyl diphosphate <=> Geranyl diphosphate. Dimethylallyl diphosphate + Isopentenyl diphosphate <=> Diphosphate + Geranyl diphosphate (R01658, EC 2.5.1.1). Catalysed by farnesyl diphosphate synthase: DCO17_08540.
Step 2: Geranyl diphosphate + Isopentenyl diphosphate <=> trans,trans-Farnesyl diphosphate. Geranyl diphosphate + Isopentenyl diphosphate <=> Diphosphate + trans,trans-Farnesyl diphosphate (R02003, EC 2.5.1.10). Catalysed by farnesyl diphosphate synthase: DCO17_08540.
Step 3: trans,trans-Farnesyl diphosphate + Isopentenyl diphosphate <=> Geranylgeranyl diphosphate. Reaction R02061. No gene is listed for this step.

## Methionine degradation (module M00035, partly present)
Step 1: L-Methionine <=> S-Adenosyl-L-methionine. Orthophosphate + Diphosphate + S-Adenosyl-L-methionine <=> ATP + L-Methionine + H2O (R00177, EC 2.5.1.6). Catalysed by S-adenosylmethionine synthetase: DCO17_09975.
Step 2: S-Adenosyl-L-methionine <=> S-Adenosyl-L-homocysteine. Reaction R04858. No gene is listed for this step.
Step 3: S-Adenosyl-L-homocysteine <=> L-Homocysteine. S-Adenosyl-L-homocysteine + H2O <=> Adenosine + L-Homocysteine (R00192, EC 3.13.2.1). Catalysed by adenosylhomocysteinase: DCO17_09970.
Step 4: L-Serine + L-Homocysteine <=> L-Cystathionine. Reaction R01290. No gene is listed for this step.

## Polyamine biosynthesis, arginine => agmatine => putrescine => spermidine (module M00133, partly present)
Step 1: L-Arginine <=> Agmatine. L-Arginine <=> Agmatine + CO2 (R00566, EC 4.1.1.19). Catalysed by arginine decarboxylase: DCO17_03860.
Step 2: Agmatine <=> Putrescine. Reaction R01157. No gene is listed for this step.
Step 3: New starting compound: S-Adenosyl-L-methionine <=> S-Adenosylmethioninamine. Reaction R00178. No gene is listed for this step.
Step 4: S-Adenosylmethioninamine + Putrescine <=> Spermidine. S-Adenosylmethioninamine + Putrescine <=> 5'-Methylthioadenosine + Spermidine (R01920, EC 2.5.1.16). Catalysed by spermidine synthase: DCO17_05365.

## Propanoyl-CoA metabolism, propanoyl-CoA => succinyl-CoA (module M00741, partly present)
Step 1: Propanoyl-CoA <=> (S)-Methylmalonyl-CoA. ATP + Propanoyl-CoA + HCO3- <=> ADP + Orthophosphate + (S)-Methylmalonyl-CoA (R01859, EC 6.4.1.3). Catalysed by propionyl-CoA carboxylase alpha subunit: accC (DCO17_05510); propionyl-CoA carboxylase beta subunit: DCO17_05515.
Step 2: (S)-Methylmalonyl-CoA <=> (R)-Methylmalonyl-CoA. Reaction R02765. No gene is listed for this step.
Step 3: (R)-Methylmalonyl-CoA <=> Succinyl-CoA (R00833, EC 5.4.99.2). Catalysed by methylmalonyl-CoA mutase: DCO17_05525.

## UDP-Glc biosynthesis, Glc => UDP-Glc (module M00549, partly present)
Step 1: alpha-D-Glucose <=> alpha-D-Glucose 6-phosphate. Reaction R01786 or R02189. No gene is listed for this step.
Step 2: alpha-D-Glucose 6-phosphate <=> D-Glucose 1-phosphate. D-Glucose 1-phosphate <=> alpha-D-Glucose 6-phosphate (R00959, EC 5.4.2.2). Catalysed by phosphomannomutase / phosphoglucomutase: DCO17_04560.
Step 3: D-Glucose 1-phosphate <=> UDP-glucose. UTP + D-Glucose 1-phosphate <=> Diphosphate + UDP-glucose (R00289, EC 2.7.7.9). Catalysed by UTP--glucose-1-phosphate uridylyltransferase: galU (DCO17_08600).

## Guanine ribonucleotide degradation, GMP => Urate (module M00959, partly present)
Step 1: GMP <=> Guanosine. GMP + H2O <=> Guanosine + Orthophosphate (R01227, EC 3.1.3.5). Catalysed by 5'-nucleotidase: DCO17_09460; 5'/3'-nucleotidase: DCO17_06565.
Step 2: Guanosine <=> Guanine. Guanosine + Orthophosphate <=> Guanine + alpha-D-Ribose 1-phosphate (R02147, EC 2.4.2.1). Catalysed by purine-nucleoside/S-methyl-5'-thioadenosine phosphorylase / adenosine deaminase: pgeF; purine/pyrimidine-nucleoside phosphorylase: DCO17_08765.
Step 3: Guanine <=> Xanthine. Reaction R01676. No gene is listed for this step.
Step 4: Xanthine <=> Urate. Reaction R02103 or R02107. No gene is listed for this step.

## GDP-DDmanHep biosynthesis, sedoheptulose-7P => GDP-DDmanHep (module M01028, partly present)
Step 1: Sedoheptulose 7-phosphate <=> D-glycero-alpha-D-manno-Heptose 7-phosphate (R09769, EC 5.3.1.28). Catalysed by D-sedoheptulose 7-phosphate isomerase: DCO17_00165.
Step 2: D-glycero-alpha-D-manno-Heptose 7-phosphate <=> D-glycero-alpha-D-manno-Heptose 1,7-bisphosphate. Reaction R09770. No gene is listed for this step.
Step 3: D-glycero-alpha-D-manno-Heptose 1,7-bisphosphate <=> D-glycero-alpha-D-manno-Heptose 1-phosphate. D-glycero-alpha-D-manno-Heptose 1,7-bisphosphate + H2O <=> D-glycero-alpha-D-manno-Heptose 1-phosphate + Orthophosphate (R09771, EC 3.1.3.83). Catalysed by D-glycero-D-manno-heptose 1,7-bisphosphate phosphatase: DCO17_09275.
Step 4: D-glycero-alpha-D-manno-Heptose 1-phosphate <=> GDP-D-glycero-alpha-D-manno-heptose. Reaction R09772. No gene is listed for this step.

## Dimethylsulfoniopropionate (DMSP) degradation, demethylation pathway, DMSP => methanethiol (module M00990, partly present)
Step 1: S,S-Dimethyl-beta-propiothetin <=> 3-(Methylthio)propanoate. Reaction R10333. No gene is listed for this step.
Step 2: 3-(Methylthio)propanoate <=> 3-(Methylthio)propanoyl-CoA. ATP + 3-(Methylthio)propanoate + CoA <=> AMP + Diphosphate + 3-(Methylthio)propanoyl-CoA (R10820, EC 6.2.1.44). Catalysed by 3-(methylthio)propionyl---CoA ligase: DCO17_02550.
Step 3: 3-(Methylthio)propanoyl-CoA <=> 3-(Methylthio)acryloyl-CoA. 3-(Methylthio)propanoyl-CoA + Acceptor <=> 3-(Methylthio)acryloyl-CoA + Reduced acceptor (R11130, EC 1.3.99.41). Catalysed by 3-(methylsulfanyl)propanoyl-CoA dehydrogenase: DCO17_02565.
Step 4: 3-(Methylthio)acryloyl-CoA <=> Methanethiol + Acetaldehyde. Reaction R10936. No gene is listed for this step.

## Further reactions
* 3-Oxopropanoate <=> 3-Hydroxypropanoate. 3-Hydroxypropanoate + NADP+ <=> 3-Oxopropanoate + NADPH + H+ (R09289, EC 1.1.1.-). Catalysed by 3-hydroxy acid dehydrogenase / malonic semialdehyde reductase: DCO17_01925.
* 3-Hydroxypropionyl-CoA <=> Propenoyl-CoA. 3-Hydroxypropionyl-CoA <=> Propenoyl-CoA + H2O (R03045, EC 4.2.1.17). Catalysed by enoyl-CoA hydratase: DCO17_00790.
* Propenoyl-CoA <=> Propanoyl-CoA. Propanoyl-CoA + NADP+ <=> Propenoyl-CoA + NADPH + H+ (R00919, EC 1.3.1.-). Catalysed by acrylyl-CoA reductase (NADPH): DCO17_09880.
* trans,trans-Farnesyl diphosphate <=> Presqualene diphosphate. 2 trans,trans-Farnesyl diphosphate <=> Diphosphate + Presqualene diphosphate (R00702, EC 2.5.1.96). Catalysed by 4,4'-diapophytoene synthase: DCO17_00980.
* 2-Hydroxymuconate <=> gamma-Oxalocrotonate (R03966, EC 5.3.2.6). Catalysed by 4-oxalocrotonate tautomerase: DCO17_03425.
* 2-Hydroxy-5-methyl-cis,cis-muconate <=> 2-Oxo-5-methyl-cis-muconate (R05389, EC 5.3.2.6). Catalysed by 4-oxalocrotonate tautomerase: DCO17_03425.
* Pyruvate <=> Phosphoenolpyruvate. ATP + Pyruvate + H2O <=> AMP + Phosphoenolpyruvate + Orthophosphate (R00199, EC 2.7.9.2). Catalysed by pyruvate, water dikinase: DCO17_07480.
* Acetoacetyl-CoA <=> (R)-3-Hydroxybutanoyl-CoA. (R)-3-Hydroxybutanoyl-CoA + NADP+ <=> Acetoacetyl-CoA + NADPH + H+ (R01977, EC 1.1.1.36). Catalysed by acetoacetyl-CoA reductase: DCO17_05455.
* 2-Oxoglutarate <=> L-Glutamate. L-Glutamate + NADP+ + H2O <=> 2-Oxoglutarate + Ammonia + NADPH + H+ (R00248, EC 1.4.1.13). Catalysed by glutamate synthase (NADPH) large chain: DCO17_00510; glutamate synthase (NADPH) small chain: gltD (DCO17_00515).
* D-Erythrose 4-phosphate + Glycerone phosphate <=> Sedoheptulose 1,7-bisphosphate. Sedoheptulose 1,7-bisphosphate <=> Glycerone phosphate + D-Erythrose 4-phosphate (R01829, EC 4.1.2.13). Catalysed by fructose-bisphosphate aldolase, class II: DCO17_09065.
* 5'-Methylthioadenosine <=> S-Methyl-5-thio-D-ribose 1-phosphate. 5'-Methylthioadenosine + Orthophosphate <=> Adenine + S-Methyl-5-thio-D-ribose 1-phosphate (R01402, EC 2.4.2.28). Catalysed by purine-nucleoside/S-methyl-5'-thioadenosine phosphorylase / adenosine deaminase: pgeF.
* 4-Methylthio-2-oxobutanoic acid <=> L-Methionine. 4-Methylthio-2-oxobutanoic acid + L-Glutamate <=> L-Methionine + 2-Oxoglutarate (R07396, EC 2.6.1.57). Catalysed by aromatic-amino-acid transaminase: DCO17_07770.
* Uroporphyrinogen III <=> Precorrin 2. 2 S-Adenosyl-L-methionine + Uroporphyrinogen III <=> 2 S-Adenosyl-L-homocysteine + Precorrin 2 (R03194, EC 2.1.1.107). Catalysed by uroporphyrin-III C-methyltransferase: cobA (DCO17_01790).
* Sirohydrochlorin <=> Cobalt-sirohydrochlorin. Sirohydrochlorin + Cobalt ion <=> Cobalt-sirohydrochlorin + 2 H+ (R05807, EC 4.99.1.3). Catalysed by sirohydrochlorin cobaltochelatase: DCO17_01785.
* 5-Oxopentanoate <=> Glutarate. 5-Oxopentanoate + NAD+ + H2O <=> Glutarate + NADH + H+ (R02401, EC 1.2.1.20). Catalysed by succinate-semialdehyde dehydrogenase / glutarate-semialdehyde dehydrogenase: DCO17_01350.
* Glutarate <=> Glutaryl-CoA. Glutarate + Succinyl-CoA <=> Glutaryl-CoA + Succinate (R13035, EC 2.8.3.-). Catalysed by glutaryl-CoA transferase: DCO17_05580.
* Glutaryl-CoA <=> Crotonoyl-CoA. Glutaryl-CoA + Electron-transferring flavoprotein <=> Crotonoyl-CoA + Reduced electron-transferring flavoprotein + CO2 (R02488, EC 1.3.8.6). Catalysed by glutaryl-CoA dehydrogenase: DCO17_05950.
* 2-Succinylbenzoyl-CoA <=> 1,4-Dihydroxy-2-naphthoyl-CoA. 2-Succinylbenzoyl-CoA <=> 1,4-Dihydroxy-2-naphthoyl-CoA + H2O (R07263, EC 4.1.3.36). Catalysed by naphthoate synthase: DCO17_02685.
* alpha-D-Glucose 6-phosphate <=> beta-D-Glucose 6-phosphate (R02739, EC 5.3.1.9). Catalysed by glucose-6-phosphate isomerase: DCO17_04565.
* 2-Phosphoglycolate <=> Glycolate. 2-Phosphoglycolate + H2O <=> Glycolate + Orthophosphate (R01334, EC 3.1.3.18). Catalysed by phosphoglycolate phosphatase: DCO17_02050.
* Glycolate + Oxygen <=> Glyoxylate + Hydrogen peroxide (R00475, EC 1.1.3.15). Catalysed by glycolate dehydrogenase FAD-linked subunit: DCO17_08910; glycolate dehydrogenase FAD-binding subunit: DCO17_08915; glycolate dehydrogenase iron-sulfur subunit: DCO17_08920.
* Glyoxylate + L-Glutamate <=> 2-Oxoglutarate + Glycine. Glycine + 2-Oxoglutarate <=> Glyoxylate + L-Glutamate (R00372, EC 2.6.1.44). Catalysed by alanine-glyoxylate transaminase / serine-glyoxylate transaminase / serine-pyruvate transaminase: DCO17_03615.
* Glyoxylate <=> Glycine. L-Alanine + Glyoxylate <=> Pyruvate + Glycine (R00369, EC 2.6.1.44). Catalysed by alanine-glyoxylate transaminase / serine-glyoxylate transaminase / serine-pyruvate transaminase: DCO17_03615.
* Hydroxypyruvate <=> D-Glycerate. D-Glycerate + NADP+ <=> Hydroxypyruvate + NADPH + H+ (R01392, EC 1.1.1.79, 1.1.1.81). Catalysed by glyoxylate/hydroxypyruvate/2-ketogluconate reductase: DCO17_02010.
* Glycine <=> Ammonia. Glycine + Tetrahydrofolate + NAD+ <=> 5,10-Methylenetetrahydrofolate + Ammonia + CO2 + NADH + H+ (R01221, EC 1.4.1.27). Catalysed by dihydrolipoyl dehydrogenase: lpdA; glycine cleavage system H protein: gcvH (DCO17_00135).
* Uridine <=> alpha-D-Ribose 1-phosphate. Uridine + Orthophosphate <=> Uracil + alpha-D-Ribose 1-phosphate (R01876, EC 2.4.2.2). Catalysed by purine/pyrimidine-nucleoside phosphorylase: DCO17_08765.
* Demethylmenaquinol <=> Menaquinol. Demethylmenaquinol + S-Adenosyl-L-methionine <=> Menaquinol + S-Adenosyl-L-homocysteine (R09736, EC 2.1.1.163). Catalysed by demethylmenaquinone methyltransferase / 2-methoxy-6-polyprenyl-1,4-benzoquinol methylase: DCO17_09440.
* Cob(II)yrinate a,c diamide <=> Adenosyl cobyrinate a,c diamide. 2 ATP + 2 Cob(II)yrinate a,c diamide + [Reduced NADPH---hemoprotein reductase] <=> 2 Triphosphate + 2 Adenosyl cobyrinate a,c diamide + [Oxidized NADPH---hemoprotein reductase] (R12184, EC 2.5.1.17). Catalysed by cob(I)alamin adenosyltransferase: DCO17_08905.
* Adenosyl cobyrinate hexaamide <=> Adenosyl cobinamide. ATP + Adenosyl cobyrinate hexaamide + (R)-1-Aminopropan-2-ol <=> ADP + Orthophosphate + Adenosyl cobinamide (R07302, EC 6.3.1.10). Catalysed by adenosylcobinamide-phosphate synthase: DCO17_02605.
* Adenosyl cobyrinate hexaamide <=> Adenosyl cobinamide phosphate. Adenosyl cobyrinate hexaamide + D-1-Aminopropan-2-ol O-phosphate + ATP <=> Adenosyl cobinamide phosphate + ADP + Orthophosphate (R06529, EC 6.3.1.10). Catalysed by adenosylcobinamide-phosphate synthase: DCO17_02605.
* 5-Carboxy-2-pentenoyl-CoA <=> (3S)-3-Hydroxyadipyl-CoA. 5-Carboxy-2-pentenoyl-CoA + H2O <=> (3S)-3-Hydroxyadipyl-CoA (R06942, EC 4.2.1.17). Catalysed by enoyl-CoA hydratase: DCO17_00790.
* (3S)-3-Hydroxyadipyl-CoA <=> 3-Oxoadipyl-CoA. (3S)-3-Hydroxyadipyl-CoA + NAD+ <=> 3-Oxoadipyl-CoA + NADH + H+ (R06941, EC 1.1.1.157). Catalysed by 3-hydroxybutyryl-CoA dehydrogenase: DCO17_02355, DCO17_06210.
* Coproporphyrin III <=> Fe-coproporphyrin III. Fe-coproporphyrin III + 2 H+ <=> Coproporphyrin III + Fe2+ (R11329, EC 4.99.1.9). Catalysed by protoporphyrin/coproporphyrin ferrochelatase: DCO17_08860.
* Pyruvate <=> L-Alanine. L-Alanine + 2-Oxoglutarate <=> Pyruvate + L-Glutamate (R00258, EC 2.6.1.2). Catalysed by alanine-synthesizing transaminase: DCO17_02275.
* Anthraniloyl-CoA <=> 2-Methylquinolin-4-ol. Anthraniloyl-CoA + 2 Malonyl-CoA <=> 2-Methylquinolin-4-ol + 3 CO2 + 3 CoA (R12049, EC 2.3.1.-). Catalysed by acyl carrier protein: DCO17_02100.
* Indoleglycerol phosphate <=> Indole. Indoleglycerol phosphate <=> Indole + D-Glyceraldehyde 3-phosphate (R02340, EC 4.2.1.20). Catalysed by tryptophan synthase alpha chain: DCO17_06095; tryptophan synthase beta chain: trpB.
* D-4'-Phosphopantothenate <=> (R)-4'-Phosphopantothenoyl-L-cysteine. CTP + D-4'-Phosphopantothenate + L-Cysteine <=> CMP + Diphosphate + (R)-4'-Phosphopantothenoyl-L-cysteine (R04231, EC 6.3.2.5). Catalysed by phosphopantothenoylcysteine decarboxylase / phosphopantothenate---cysteine ligase: coaBC (DCO17_08725).
* (R)-4'-Phosphopantothenoyl-L-cysteine <=> Pantetheine 4'-phosphate. (R)-4'-Phosphopantothenoyl-L-cysteine <=> Pantetheine 4'-phosphate + CO2 (R03269, EC 4.1.1.36). Catalysed by phosphopantothenoylcysteine decarboxylase / phosphopantothenate---cysteine ligase: coaBC.
* Pantetheine 4'-phosphate <=> Dephospho-CoA. ATP + Pantetheine 4'-phosphate <=> Diphosphate + Dephospho-CoA (R03035, EC 2.7.7.3). Catalysed by pantetheine-phosphate adenylyltransferase: DCO17_09580.
* Acetate <=> Acetyl-CoA. ATP + Acetate + CoA <=> AMP + Diphosphate + Acetyl-CoA (R00235, EC 6.2.1.1). Catalysed by acetyl-CoA synthetase: acs (DCO17_04495).
* L-Gulonate <=> L-Gulono-1,4-lactone. L-Gulono-1,4-lactone + H2O <=> L-Gulonate (R02933, EC 3.1.1.17). Catalysed by gluconolactonase: DCO17_04185, DCO17_06840.
* 2-Amino-3-carboxymuconate semialdehyde <=> 2-Aminomuconate semialdehyde. 2-Amino-3-carboxymuconate semialdehyde <=> 2-Aminomuconate semialdehyde + CO2 (R04323, EC 4.1.1.45). Catalysed by aminocarboxymuconate-semialdehyde decarboxylase: DCO17_02705.
* 5,10-Methylenetetrahydrofolate <=> 5-Methyltetrahydrofolate. 5-Methyltetrahydrofolate + NAD+ <=> 5,10-Methylenetetrahydrofolate + NADH + H+ (R07168, EC 1.5.1.54). Catalysed by methylenetetrahydrofolate reductase (NADH): metF (DCO17_09965).
* Thiamin monophosphate <=> Thiamine. Thiamin monophosphate + H2O <=> Thiamine + Orthophosphate (R02135, EC 3.1.3.100). Catalysed by ribosome biogenesis GTPase / thiamine phosphate phosphatase: rsgA (DCO17_02610).
* UDP-N-acetyl-alpha-D-glucosamine <=> UDP-2-acetamido-4-dehydro-2,6-dideoxyglucose. UDP-N-acetyl-alpha-D-glucosamine <=> UDP-2-acetamido-4-dehydro-2,6-dideoxyglucose + H2O (R10266, EC 4.2.1.135). Catalysed by UDP-N-acetylglucosamine 4,6-dehydratase: DCO17_01715.
* L-Threonine <=> 2-Oxobutanoate. L-Threonine <=> 2-Oxobutanoate + Ammonia (R00996, EC 4.3.1.19). Catalysed by threonine dehydratase: ilvA (DCO17_09455).
